One subsystem of BiGGr 1134782_3, a genome-scale metabolic model of Escherichia coli O104:H4 str. 2009EL-2050 (genome 1134782.3): 38 reactions and 39 genes.
The model file names no subsystems; reactions are grouped by the subsystem or pathway that their identifiers have in BiGG, VMH, KEGG or MetaCyc, so a group may be only a fragment of its pathway.

reaction | equation | compartment | EC | gene rule | PMID
acetylornithine deacetylase | N(2)-acetyl-L-ornithine + water => acetate + L-ornithinium(1+) | cytosol | 3.5.1.14, 3.5.1.16 | DHOJBIPI_04808 | -
ornithine carbamoyltransferase | carbamoyl phosphate(2-) + L-ornithinium(1+) <=> L-citrulline + hydron + hydrogenphosphate | cytosol | - | DHOJBIPI_04454 or DHOJBIPI_04454 | -
argininosuccinate synthase | L-aspartate(1-) + ATP(4-) + L-citrulline => adenosine 5'-monophosphate(2-) + (N(omega)-L-arginino)succinate(1-) + hydron + diphosphate(3-) | cytosol | 6.3.4.5 | DHOJBIPI_00622 | -
argininosuccinate lyase | (N(omega)-L-arginino)succinate(1-) <=> L-argininium(1+) + fumarate(2-) | cytosol | 4.3.2.1 | DHOJBIPI_04805 | -
arginine decarboxylase | L-argininium(1+) + hydron => agmatinium(2+) + carbon dioxide | cytosol | 4.1.1.19 | DHOJBIPI_04643 | -
agmatinase | agmatinium(2+) + water => 1,4-butanediammonium + carbamimidic acid | cytosol | 3.5.3.11 | DHOJBIPI_00951 | -
Putrescine Transaminase | 2-oxoglutarate(2-) + 1,4-butanediammonium => 4-ammoniobutanal + L-glutamate(1-) | cytosol | 2.6.1.29, 2.6.1.82 | DHOJBIPI_00723 | -
Aminobutyraldehyde dehydrogenase | 4-ammoniobutanal + water + NAD(1-) => gamma-aminobutyric acid + 2 hydron + NADH(2-) | cytosol | 1.2.1.-, 1.2.1.19, 1.2.1.3 | DHOJBIPI_02646 | -
4-aminobutyrate transaminase | gamma-aminobutyric acid + 2-oxoglutarate(2-) => L-glutamate(1-) + 4-oxobutanoate | cytosol | 2.6.1.19 | DHOJBIPI_01254 or DHOJBIPI_02754 | -
acetylornithine transaminase | N(2)-acetyl-L-ornithine + 2-oxoglutarate(2-) <=> 2-acetamido-5-oxopentanoate + L-glutamate(1-) | cytosol | 2.6.1.11 | DHOJBIPI_02238 or DHOJBIPI_00453 or DHOJBIPI_01254 or DHOJBIPI_02754 | -
N-acetyl-g-glutamyl-phosphate reductase | 2-acetamido-5-oxopentanoate + NADP(3-) + hydrogenphosphate <=> N-acetyl-L-gamma-glutamyl phosphate(3-) + hydron + NADPH(4-) | cytosol | 1.2.1.38 | DHOJBIPI_04807 | -
glutamate-5-semialdehyde dehydrogenase | L-gamma-glutamyl phosphate(2-) + hydron + NADPH(4-) => L-glutamic 5-semialdehyde zwitterion + NADP(3-) + hydrogenphosphate | cytosol | 1.2.1.41 | DHOJBIPI_04032 | -
L-glutamate 5-semialdehyde dehydratase (spontaneous) | L-glutamic 5-semialdehyde zwitterion => (S)-1-pyrroline-5-carboxylate + water + hydron | cytosol | - | none (spontaneous) | -
adenosylmethionine decarboxylase | (S)-S-adenosyl-L-methionine + hydron => S-adenosylmethioninaminium + carbon dioxide | cytosol | 4.1.1.50 | DHOJBIPI_04179 | -
spermidine synthase | S-adenosylmethioninaminium + 1,4-butanediammonium => 5'-S-methyl-5'-thioadenosine + hydron + spermidine(3+) | cytosol | 2.5.1.16 | DHOJBIPI_04178 | -
methylthioadenosine nucleosidase | 5'-S-methyl-5'-thioadenosine + water => S-methyl-5-thio-D-ribofuranose + adenine | cytosol | 3.2.2.16, 3.2.2.9 | DHOJBIPI_04140 | -
pyrroline-5-carboxylate reductase | (S)-1-pyrroline-5-carboxylate + 2 hydron + NADPH(4-) => NADP(3-) + L-proline | cytosol | 1.5.1.2 | DHOJBIPI_03914 | -
succinate-semialdehyde dehydrogenase (NADP) | water + NADP(3-) + 4-oxobutanoate => 2 hydron + NADPH(4-) + succinate(2-) | cytosol | 1.2.1.16, 1.2.1.79 | DHOJBIPI_02561 or DHOJBIPI_01255 | -
Succinylarginine dihydrolase | 2 water + 2 hydron + N(2)-(3-carboxylatopropionyl)-L-arginine(1-) => carbon dioxide + 2 ammonium + N(2)-succinyl-L-ornithinate(1-) | cytosol | 3.5.3.23 | DHOJBIPI_02241 | -
Succinylornithine transaminase | 2-oxoglutarate(2-) + N(2)-succinyl-L-ornithinate(1-) => L-glutamate(1-) + N-succinyl-L-glutamic 5-semialdehyde(2-) | cytosol | 2.6.1.81 | DHOJBIPI_02238 | -
glutamate 5-kinase | ATP(4-) + L-glutamate(1-) => ADP(3-) + L-gamma-glutamyl phosphate(2-) | cytosol | 2.7.2.11 | DHOJBIPI_04033 | -
N-acetylglutamate synthase | acetyl-CoA(4-) + L-glutamate(1-) => N-acetyl-L-glutamate(2-) + coenzyme A(4-) + hydron | cytosol | 2.3.1.1 | DHOJBIPI_01086 | -
acetylglutamate kinase | N-acetyl-L-glutamate(2-) + ATP(4-) => N-acetyl-L-gamma-glutamyl phosphate(3-) + ADP(3-) | cytosol | 2.7.2.8 | DHOJBIPI_04806 | -
Ornithine Decarboxylase | hydron + L-ornithinium(1+) => carbon dioxide + 1,4-butanediammonium | cytosol | 4.1.1.17 | DHOJBIPI_00924 or DHOJBIPI_03631 | -
Succinylglutamic semialdehyde dehydrogenase | water + NAD(1-) + N-succinyl-L-glutamic 5-semialdehyde(2-) => 2 hydron + NADH(2-) + N-(3-carboxylatopropanoyl)-L-glutamate(3-) | cytosol | 1.2.1.71 | DHOJBIPI_02240 | -
Succinylglutamate desuccinylase | water + N-(3-carboxylatopropanoyl)-L-glutamate(3-) => L-glutamate(1-) + succinate(2-) | cytosol | 3.5.1.96 | DHOJBIPI_02242 | -
Proline dehydrogenase (q8) | L-proline + ubiquinone-8 => (S)-1-pyrroline-5-carboxylate + hydron + ubiquinol-8 | cytosol | - | DHOJBIPI_03172 | -
1-pyrroline-5-carboxylate dehydrogenase | (S)-1-pyrroline-5-carboxylate + 2 water + NAD(1-) => L-glutamate(1-) + hydron + NADH(2-) | cytosol | 1.2.1.88, 1.5.1.12 | DHOJBIPI_03172 | -
Glutathionylspermidine synthetase | ATP(4-) + glutathionate(1-) + spermidine(3+) => ADP(3-) + glutathionylspermidinium(2+) + hydron + hydrogenphosphate | cytosol | 6.3.1.8, 6.3.1.9 | DHOJBIPI_00801 | -
Glutathionylspermidine amidase | glutathionylspermidinium(2+) + water => glutathionate(1-) + spermidine(3+) | cytosol | 3.5.1.-, 3.5.1.78 | DHOJBIPI_00801 | -
Spermidine acetyltransferase | acetyl-CoA(4-) + spermidine(3+) => N(1)-acetylspermidinium(2+) + coenzyme A(4-) + hydron | cytosol | 2.3.1.57 | DHOJBIPI_02529 | -
Spermidine acetyltransferase (N8) | acetyl-CoA(4-) + spermidine(3+) => coenzyme A(4-) + hydron + N(8)-acetylspermidinium(2+) | cytosol | 2.3.1.57, 2.6.1.29 | DHOJBIPI_02529 | -
aminopropylcadaverine synthase | cadaverine(2+) + S-adenosylmethioninaminium => 5'-S-methyl-5'-thioadenosine + hydron + aminopropylcadaverine(3+) | cytosol | 2.5.1, 2.5.1.16 | DHOJBIPI_04178 | -
succinate-semialdehyde dehydrogenase (NAD) | water + NAD(1-) + 4-oxobutanoate => 2 hydron + NADH(2-) + succinate(2-) | cytosol | 1.2.1.16, 1.2.1.24 | DHOJBIPI_02561 | -
Arginine succinyltransferase | L-argininium(1+) + succinyl-CoA(5-) => coenzyme A(4-) + hydron + N(2)-(3-carboxylatopropionyl)-L-arginine(1-) | cytosol | 2.3.1.109 | DHOJBIPI_02239 | -
carbamoyl-phosphate synthase (glutamine-hydrolysing) | 2 ATP(4-) + L-glutamine + water + hydrogencarbonate => 2 ADP(3-) + carbamoyl phosphate(2-) + L-glutamate(1-) + 2 hydron + hydrogenphosphate | cytosol | 6.3.5.5 | DHOJBIPI_04263 and DHOJBIPI_04262 | -
arginine decarboxylase | L-argininium(1+) + hydron => agmatinium(2+) + carbon dioxide | periplasm | 4.1.1.19 | DHOJBIPI_00949 | -
aminopeptidase (pro-gly) | water + L-prolinylglycine zwitterion => glycine + L-proline | cytosol | - | DHOJBIPI_01369 or DHOJBIPI_03326 or DHOJBIPI_04448 or DHOJBIPI_04038 | -

Genes: DHOJBIPI_04032, DHOJBIPI_00723, DHOJBIPI_01254, DHOJBIPI_02754, DHOJBIPI_02561, DHOJBIPI_04179, DHOJBIPI_00951, DHOJBIPI_04643, DHOJBIPI_00622, DHOJBIPI_04807, DHOJBIPI_04178, DHOJBIPI_04808, DHOJBIPI_02239, DHOJBIPI_02242, DHOJBIPI_00801, DHOJBIPI_03172, DHOJBIPI_02529, DHOJBIPI_03914, DHOJBIPI_04454, DHOJBIPI_02238, DHOJBIPI_02240, DHOJBIPI_00453, DHOJBIPI_04805, DHOJBIPI_04263, DHOJBIPI_04262, DHOJBIPI_04033, DHOJBIPI_01255, DHOJBIPI_00949, DHOJBIPI_04806, DHOJBIPI_02241, DHOJBIPI_02646, DHOJBIPI_04140, DHOJBIPI_01086, DHOJBIPI_00924, DHOJBIPI_03631, DHOJBIPI_01369, DHOJBIPI_03326, DHOJBIPI_04448, DHOJBIPI_04038

Subsystem: Arginine and proline metabolism